One subsystem of P2_C10 (Mvgnu/glyclact), a genome-scale metabolic model of an organism or community that the file does not name: 6 reactions and 4 genes.
The model file names no subsystems; reactions are grouped by the subsystem or pathway that their identifiers have in BiGG, VMH, KEGG or MetaCyc, so a group may be only a fragment of its pathway.

1. Alpha-D-Glucose 1-epimerase
   D-Glucose ⇌ Beta-D-Glucose  (cytosol)

2. ATP D-glucose 6-phosphotransferase
   ATP + Beta-D-Glucose → ADP + Beta D glucose 6 phosphate + H+  (cytosol)
   Genes: JGCNIGKH_00242

3. Aldose 1-epimerase, EC 5.1.3.3
   Alpha D-glucose ⇌ D-Glucose  (cytosol)
   Genes: JGCNIGKH_03306

4. Hexokinase (D-glucose:ATP)
   ATP + D-Glucose → ADP + D-Glucose 6-phosphate + H+  (cytosol)
   Genes: JGCNIGKH_00242

5. Hexokinase (D-fructose:ATP)
   ATP + D-Fructose → ADP + D-Fructose 6-phosphate + H+  (cytosol)
   Genes: JGCNIGKH_00957

6. Tagatose-6-phosphate kinase
   ATP + D-Tagatose 6-phosphate → ADP + D-Tagatose 1,6-biphosphate + H+  (cytosol)
   Genes: JGCNIGKH_02055

Subsystem: Carbohydrate Metabolism